A KEGG organism pathway
Organism: Tsukamurella sp. PLM1 (Prokaryotes > Bacteria > Actinomycetota > Tsukamurella) (part 3 of 3)
Projected from a reference pathway through KEGG orthologs, so not all of it need apply to this organism.

Further reactions
  D-Glyceraldehyde 3-phosphate + D-Fructose 6-phosphate <=> D-Erythrose 4-phosphate + D-Xylulose 5-phosphate. D-Fructose 6-phosphate + D-Glyceraldehyde 3-phosphate <=> D-Erythrose 4-phosphate + D-Xylulose 5-phosphate (R01067, EC 2.2.1.1). Catalysed by transketolase: MTP03_28430.
  D-Glyceraldehyde 3-phosphate + Sedoheptulose 7-phosphate <=> D-Xylulose 5-phosphate + D-Ribose 5-phosphate. Sedoheptulose 7-phosphate + D-Glyceraldehyde 3-phosphate <=> D-Ribose 5-phosphate + D-Xylulose 5-phosphate (R01641, EC 2.2.1.1). Catalysed by transketolase: MTP03_28430.
  D-Ribose 5-phosphate <=> 5-Phospho-alpha-D-ribose 1-diphosphate. ATP + D-Ribose 5-phosphate <=> AMP + 5-Phospho-alpha-D-ribose 1-diphosphate (R01049, EC 2.7.6.1). Catalysed by ribose-phosphate pyrophosphokinase: prs (MTP03_10010).
  D-Ribose 5-phosphate <=> D-Ribulose 5-phosphate (R01056, EC 5.3.1.6). Catalysed by ribose 5-phosphate isomerase B: MTP03_15950.
  D-Glyceraldehyde 3-phosphate + Sedoheptulose 7-phosphate <=> D-Erythrose 4-phosphate + D-Fructose 6-phosphate. Sedoheptulose 7-phosphate + D-Glyceraldehyde 3-phosphate <=> D-Erythrose 4-phosphate + D-Fructose 6-phosphate (R08575, EC 2.2.1.2). Catalysed by transaldolase: tal (MTP03_28440).
  D-Fructose 6-phosphate <=> D-Fructose 1,6-bisphosphate. D-Fructose 1,6-bisphosphate + H2O <=> D-Fructose 6-phosphate + Orthophosphate (R00762, EC 3.1.3.11). Catalysed by fructose-1,6-bisphosphatase II: glpX (MTP03_10960).
  D-Fructose 6-phosphate <=> D-Fructose 1,6-bisphosphate. Diphosphate + D-Fructose 6-phosphate <=> Orthophosphate + D-Fructose 1,6-bisphosphate (R00764, EC 2.7.1.90). Catalysed by ATP-dependent phosphofructokinase / diphosphate-dependent phosphofructokinase: pfkA_1, pfkA_2.
  L-2-Aminoadipate <=> 2-Oxoadipate. L-2-Aminoadipate + 2-Oxoglutarate <=> 2-Oxoadipate + L-Glutamate (R01939, EC 2.6.1.39). Catalysed by 2-aminoadipate transaminase: MTP03_37040.
  2-Oxoadipate <=> Glutaryl-CoA. 2-Oxoadipate + CoA + NAD+ <=> Glutaryl-CoA + CO2 + NADH + H+ (R01933, EC 1.2.1.-). Catalysed by dihydrolipoyl dehydrogenase: MTP03_41340.
  Glutaryl-CoA <=> Crotonoyl-CoA. Glutaryl-CoA + Electron-transferring flavoprotein <=> Crotonoyl-CoA + Reduced electron-transferring flavoprotein + CO2 (R02488, EC 1.3.8.6). Catalysed by glutaryl-CoA dehydrogenase: MTP03_14130, MTP03_35460.
  Cephalosporin C <=> (7R)-7-(5-Carboxy-5-oxopentanoyl)aminocephalosporinate. Cephalosporin C + H2O + Oxygen <=> (7R)-7-(5-Carboxy-5-oxopentanoyl)aminocephalosporinate + Ammonia + Hydrogen peroxide (R07400, EC 1.4.3.3). Catalysed by D-amino-acid oxidase: MTP03_39660.
  Indole <=> L-Tryptophan. L-Serine + Indole <=> L-Tryptophan + H2O (R00674, EC 4.2.1.20). Catalysed by tryptophan synthase alpha chain: trpA; tryptophan synthase beta chain: trpB; tryptophan synthase beta chain: MTP03_23860.
  Propanoyl-CoA <=> (S)-Methylmalonyl-CoA. ATP + Propanoyl-CoA + HCO3- <=> ADP + Orthophosphate + (S)-Methylmalonyl-CoA (R01859, EC 6.4.1.3). Catalysed by propionyl-CoA carboxylase alpha subunit: MTP03_08460; acetyl-CoA/propionyl-CoA/long-chain acyl-CoA carboxylase, biotin carboxylase, biotin carboxyl carrier protein: MTP03_36840; acetyl-CoA/propionyl-CoA carboxylase carboxyl transferase subunit: MTP03_21010; propionyl-CoA/long-chain acyl-CoA carboxylase carboxyl transferase subunit: MTP03_36710; acyl-CoA carboxylase epsilon subunit: MTP03_36720.
  Prephenate <=> 3-(4-Hydroxyphenyl)pyruvate. Prephenate + NAD+ <=> 3-(4-Hydroxyphenyl)pyruvate + CO2 + NADH + H+ (R01728, EC 1.3.1.12). Catalysed by prephenate dehydrogenase: tyrA (MTP03_45570).
  Isocitrate <=> Oxalosuccinate. Isocitrate + NADP+ <=> Oxalosuccinate + NADPH + H+ (R01899, EC 1.1.1.42). Catalysed by isocitrate dehydrogenase: icd2 (MTP03_25330).
  Oxalosuccinate <=> 2-Oxoglutarate. Oxalosuccinate <=> 2-Oxoglutarate + CO2 (R00268, EC 1.1.1.42). Catalysed by isocitrate dehydrogenase: icd2.
  (S)-Malate <=> Oxaloacetate. (S)-Malate + Quinone <=> Oxaloacetate + Hydroquinone (R00361, EC 1.1.5.4). Catalysed by malate dehydrogenase (quinone): mqo (MTP03_13440), MTP03_18590, MTP03_18600.
  (S)-Malate <=> Fumarate. (S)-Malate <=> Fumarate + H2O (R01082, EC 4.2.1.2). Catalysed by fumarate hydratase, class I: MTP03_10910; fumarate hydratase, class II: fumC (MTP03_10950).
  D-Glucose 1-phosphate <=> alpha-D-Glucose 6-phosphate (R00959, EC 5.4.2.2). Catalysed by phosphoglucomutase: MTP03_35030.
  alpha-D-Glucose 6-phosphate <=> beta-D-Glucose 6-phosphate (R02739, EC 5.3.1.9). Catalysed by glucose-6-phosphate isomerase: pgi (MTP03_08360).
  beta-D-Glucose 6-phosphate <=> D-Glucono-1,5-lactone 6-phosphate. beta-D-Glucose 6-phosphate + NADP+ <=> D-Glucono-1,5-lactone 6-phosphate + NADPH + H+ (R02736, EC 1.1.1.363, 1.1.1.49). Catalysed by glucose-6-phosphate 1-dehydrogenase: MTP03_18090, zwf (MTP03_28450).
  D-Glucono-1,5-lactone 6-phosphate <=> 6-Phospho-D-gluconate. D-Glucono-1,5-lactone 6-phosphate + H2O <=> 6-Phospho-D-gluconate (R02035, EC 3.1.1.31). Catalysed by 6-phosphogluconolactonase: pgl (MTP03_28480).
  6-Phospho-D-gluconate <=> D-Ribulose 5-phosphate. 6-Phospho-D-gluconate + NADP+ <=> D-Ribulose 5-phosphate + CO2 + NADPH + H+ (R01528, EC 1.1.1.44). Catalysed by 6-phosphogluconate dehydrogenase: gnD (MTP03_00050), MTP03_17510.
  6-Phospho-D-gluconate <=> D-Ribulose 5-phosphate. 6-Phospho-D-gluconate + NAD+ <=> D-Ribulose 5-phosphate + CO2 + NADH + H+ (R10221, EC 1.1.1.343). Catalysed by 6-phosphogluconate dehydrogenase: gnD, MTP03_17510.
  beta-D-Glucose 6-phosphate <=> D-Glucono-1,5-lactone 6-phosphate. beta-D-Glucose 6-phosphate + NAD+ <=> D-Glucono-1,5-lactone 6-phosphate + NADH + H+ (R10907, EC 1.1.1.363). Catalysed by glucose-6-phosphate 1-dehydrogenase: MTP03_18090, zwf.
  alpha-D-Glucose 6-phosphate <=> beta-D-Fructose 6-phosphate (R02740, EC 5.3.1.9). Catalysed by glucose-6-phosphate isomerase: pgi.
  alpha-D-Glucose 6-phosphate <=> D-Fructose 6-phosphate (R13199, EC 5.3.1.9). Catalysed by glucose-6-phosphate isomerase: pgi.
  D-Glucose 1-phosphate <=> D-Glucose 6-phosphate (R08639, EC 5.4.2.2). Catalysed by phosphoglucomutase: MTP03_35030.
  D-Glucose 6-phosphate <=> D-Glucose. ATP + D-Glucose <=> ADP + D-Glucose 6-phosphate (R00299, EC 2.7.1.2). Catalysed by glucokinase: MTP03_11760, MTP03_30220.
  D-Gluconic acid <=> 6-Phospho-D-gluconate. ATP + D-Gluconic acid <=> ADP + 6-Phospho-D-gluconate (R01737, EC 2.7.1.12). Catalysed by gluconokinase: MTP03_24010.
  D-Glucose 6-phosphate <=> D-Fructose 6-phosphate (R00771, EC 5.3.1.9). Catalysed by glucose-6-phosphate isomerase: pgi.
  D-Glucose 6-phosphate <=> 1D-myo-Inositol 3-phosphate (R07324, EC 5.5.1.4). Catalysed by myo-inositol-1-phosphate synthase: MTP03_47470.
  1D-myo-Inositol 3-phosphate <=> myo-Inositol. 1D-myo-Inositol 3-phosphate + H2O <=> myo-Inositol + Orthophosphate (R01187, EC 3.1.3.25). Catalysed by myo-inositol-1(or 4)-monophosphatase: impA (MTP03_22740).
  myo-Inositol <=> 2,4,6/3,5-Pentahydroxycyclohexanone. myo-Inositol + NAD+ <=> 2,4,6/3,5-Pentahydroxycyclohexanone + NADH + H+ (R01183, EC 1.1.1.18). Catalysed by myo-inositol 2-dehydrogenase / D-chiro-inositol 1-dehydrogenase: iolG (MTP03_32940), MTP03_33070.
  Starch <=> D-Glucose 1-phosphate. Starch + Orthophosphate <=> Amylose + D-Glucose 1-phosphate (R02111, EC 2.4.1.1). Catalysed by glycogen phosphorylase: glgP (MTP03_11750).
  alpha,alpha-Trehalose <=> D-Glucose. alpha,alpha-Trehalose + H2O <=> 2 D-Glucose (R00010, EC 3.2.1.28). Catalysed by alpha,alpha-trehalase: MTP03_32140.
  L-Homoserine <=> O-Succinyl-L-homoserine. Succinyl-CoA + L-Homoserine <=> CoA + O-Succinyl-L-homoserine (R01777, EC 2.3.1.46). Catalysed by homoserine O-acetyltransferase/O-succinyltransferase: metX (MTP03_37690), MTP03_40060.
  O-Succinyl-L-homoserine <=> Succinate + L-Cystathionine. O-Succinyl-L-homoserine + L-Cysteine <=> L-Cystathionine + Succinate (R03260, EC 2.5.1.48). Catalysed by cystathionine gamma-synthase: MTP03_10580.
  Succinate <=> Succinyl-CoA. ATP + Succinate + CoA <=> ADP + Orthophosphate + Succinyl-CoA (R00405, EC 6.2.1.5). Catalysed by succinyl-CoA synthetase alpha subunit: MTP03_08720; succinyl-CoA synthetase beta subunit: sucC (MTP03_08710).
  Succinate <=> Fumarate. Quinone + Succinate <=> Hydroquinone + Fumarate (R02164, EC 1.3.5.1). Catalysed by succinate dehydrogenase flavoprotein subunit: MTP03_37480; succinate dehydrogenase iron-sulfur subunit: MTP03_37500; succinate dehydrogenase cytochrome b subunit: sdhC (MTP03_37460); succinate dehydrogenase membrane anchor subunit: sdhD (MTP03_37470).
  L-Threonine <=> Glycine. L-Threonine <=> Glycine + Acetaldehyde (R00751, EC 4.1.2.48). Catalysed by threonine aldolase: MTP03_38100.
  L-Threonine <=> 2-Oxobutanoate. L-Threonine <=> 2-Oxobutanoate + Ammonia (R00996, EC 4.3.1.19). Catalysed by threonine dehydratase: ilvA.
  beta-Citronellol <=> (R)-(+)-Citronellal. beta-Citronellol + NAD+ <=> (R)-(+)-Citronellal + NADH + H+ (R10125, EC 1.1.1.-). Catalysed by citronellol/citronellal dehydrogenase: MTP03_06740.
  Penicillin <=> Penicilloic acid. Penicillin + H2O <=> Penicilloic acid (R06363, EC 3.5.2.6). Catalysed by beta-lactamase class A: MTP03_44640.
  Fe-coproporphyrin III <=> Coproporphyrin III. Fe-coproporphyrin III + 2 H+ <=> Coproporphyrin III + Fe2+ (R11329, EC 4.99.1.9). Catalysed by protoporphyrin/coproporphyrin ferrochelatase: hemH.
  Aminofructose 6-phosphate <=> Iminoerythrose 4-phosphate. Aminofructose 6-phosphate + D-Ribose 5-phosphate <=> Iminoerythrose 4-phosphate + Sedoheptulose 7-phosphate (R06590, EC 2.2.1.1). Catalysed by transketolase: MTP03_28430.
  AMP <=> ADP. ATP + AMP <=> 2 ADP (R00127, EC 2.7.4.3). Catalysed by adenylate kinase: adk (MTP03_39030).
  IMP <=> 1-(5'-Phosphoribosyl)-5-formamido-4-imidazolecarboxamide. IMP + H2O <=> 1-(5'-Phosphoribosyl)-5-formamido-4-imidazolecarboxamide (R01127, EC 3.5.4.10). Catalysed by phosphoribosylaminoimidazolecarboxamide formyltransferase / IMP cyclohydrolase: purH (MTP03_08760).
  IMP <=> Xanthosine 5'-phosphate. IMP + NAD+ + H2O <=> Xanthosine 5'-phosphate + NADH + H+ (R01130, EC 1.1.1.205). Catalysed by IMP dehydrogenase: MTP03_38280, guaB (MTP03_38290).
  Xanthosine 5'-phosphate <=> Xanthine. Xanthosine 5'-phosphate + Diphosphate <=> Xanthine + 5-Phospho-alpha-D-ribose 1-diphosphate (R02142, EC 2.4.2.8). Catalysed by hypoxanthine phosphoribosyltransferase: hpt (MTP03_04620).
  Xanthosine 5'-phosphate <=> Xanthosine. Xanthosine 5'-phosphate + H2O <=> Xanthosine + Orthophosphate (R02719, EC 3.1.3.5). Catalysed by 5'-nucleotidase: MTP03_24340; 5'-nucleotidase: nagD (MTP03_04500); 5'/3'-nucleotidase: MTP03_15040.
  Xanthosine <=> Xanthine. Xanthosine + H2O <=> Xanthine + D-Ribose (R02143, EC 3.2.2.1). Catalysed by purine nucleosidase: MTP03_23960.
  Xanthosine <=> Xanthine. Xanthosine + Orthophosphate <=> Xanthine + alpha-D-Ribose 1-phosphate (R02297, EC 2.4.2.1). Catalysed by purine-nucleoside phosphorylase: MTP03_37310.
  L-Asparagine <=> L-Aspartate. L-Asparagine + H2O <=> L-Aspartate + Ammonia (R00485, EC 3.5.1.1). Catalysed by L-asparaginase: ansA (MTP03_29700).
  Sulfate <=> Adenylyl sulfate. ATP + Sulfate <=> Diphosphate + Adenylyl sulfate (R00529, EC 2.7.7.4). Catalysed by bifunctional enzyme CysN/CysC: MTP03_40430; sulfate adenylyltransferase subunit 1: MTP03_31980; sulfate adenylyltransferase subunit 2: MTP03_31970, MTP03_40460.
  L-Asparagine <=> L-Aspartate. ATP + L-Aspartate + L-Glutamine + H2O <=> AMP + Diphosphate + L-Asparagine + L-Glutamate (R00578, EC 6.3.5.4). Catalysed by asparagine synthase (glutamine-hydrolysing): MTP03_30490.
  N-Acetylornithine <=> L-Ornithine. N-Acetylornithine + H2O <=> Acetate + L-Ornithine (R00669, EC 3.5.1.16). Catalysed by acetylornithine deacetylase: MTP03_14020.
  Ethanol <=> Acetaldehyde. Ethanol + NADP+ <=> Acetaldehyde + NADPH + H+ (R00746, EC 1.1.1.2). Catalysed by alcohol dehydrogenase (NADP+): MTP03_22460.
  Ethanol <=> Acetaldehyde. Ethanol + NAD+ <=> Acetaldehyde + NADH + H+ (R00754, EC 1.1.1.1). Catalysed by S-(hydroxymethyl)glutathione dehydrogenase / alcohol dehydrogenase: MTP03_33730.
  5-Phosphoribosylamine <=> 5-Phospho-alpha-D-ribose 1-diphosphate. 5-Phosphoribosylamine + Diphosphate + L-Glutamate <=> L-Glutamine + 5-Phospho-alpha-D-ribose 1-diphosphate + H2O (R01072, EC 2.4.2.14). Catalysed by amidophosphoribosyltransferase: purF (MTP03_40310).
  L-Leucine <=> 4-Methyl-2-oxopentanoate. L-Leucine + 2-Oxoglutarate <=> 4-Methyl-2-oxopentanoate + L-Glutamate (R01090, EC 2.6.1.42). Catalysed by branched-chain amino acid aminotransferase: MTP03_30660.
  Butanoyl-CoA <=> Crotonoyl-CoA. Butanoyl-CoA + FAD <=> FADH2 + Crotonoyl-CoA (R01175, EC 1.3.3.6, 1.3.8.7). Catalysed by acyl-CoA oxidase: MTP03_05730; acyl-CoA dehydrogenase: MTP03_06890, acd_1 (MTP03_20560), acd_2 (MTP03_30300), MTP03_32600, MTP03_35270.
  alpha-D-Glucose <=> beta-D-Glucose (R01602, EC 5.1.3.3). Catalysed by aldose 1-epimerase: galM (MTP03_08000).
  beta-D-Glucose <=> beta-D-Glucose 6-phosphate. ATP + beta-D-Glucose <=> ADP + beta-D-Glucose 6-phosphate (R01600, EC 2.7.1.2). Catalysed by glucokinase: MTP03_11760, MTP03_30220.
  beta-D-Glucose <=> beta-D-Glucose 6-phosphate. Polyphosphate + beta-D-Glucose <=> Polyphosphate + beta-D-Glucose 6-phosphate (R02187, EC 2.7.1.63). Catalysed by polyphosphate glucokinase: MTP03_20750.
  alpha-D-Glucose <=> alpha-D-Glucose 6-phosphate. ATP + alpha-D-Glucose <=> ADP + alpha-D-Glucose 6-phosphate (R01786, EC 2.7.1.2). Catalysed by glucokinase: MTP03_11760, MTP03_30220.
  (S)-3-Hydroxybutanoyl-CoA <=> Acetoacetyl-CoA. (S)-3-Hydroxybutanoyl-CoA + NAD+ <=> Acetoacetyl-CoA + NADH + H+ (R01975, EC 1.1.1.35). Catalysed by 3-hydroxyacyl-CoA dehydrogenase / enoyl-CoA hydratase / 3-hydroxybutyryl-CoA epimerase: fadB_1 (MTP03_02400), fadB_2 (MTP03_47340).
  alpha-D-Glucose <=> alpha-D-Glucose 6-phosphate. Polyphosphate + alpha-D-Glucose <=> Polyphosphate + alpha-D-Glucose 6-phosphate (R02189, EC 2.7.1.63). Catalysed by polyphosphate glucokinase: MTP03_20750.
  N-Acetylornithine <=> N-Acetyl-L-glutamate 5-semialdehyde. N-Acetylornithine + 2-Oxoglutarate <=> N-Acetyl-L-glutamate 5-semialdehyde + L-Glutamate (R02283, EC 2.6.1.11). Catalysed by acetylornithine/N-succinyldiaminopimelate aminotransferase: MTP03_26760.
  Prunasin <=> Mandelonitrile. Prunasin + H2O <=> Mandelonitrile + D-Glucose (R02558, EC 3.2.1.21). Catalysed by beta-glucosidase: MTP03_16870.
  Long-chain alcohol <=> Wax ester. Long-chain acyl-CoA + Long-chain alcohol <=> CoA + Wax ester (R13459, EC 2.3.1.75). Catalysed by wax synthase / diacylglycerol O-acyltransferase: MTP03_05780, MTP03_21280, MTP03_36240.
  (R,R)-Butane-2,3-diol <=> (R)-Acetoin. (R,R)-Butane-2,3-diol + NAD+ <=> (R)-Acetoin + NADH + H+ (R02946, EC 1.1.1.4). Catalysed by (R,R)-butanediol dehydrogenase / meso-butanediol dehydrogenase / diacetyl reductase: MTP03_19240; meso-butanediol dehydrogenase / (S,S)-butanediol dehydrogenase / diacetyl reductase: MTP03_26820.
  Prunasin <=> Amygdalin. Prunasin + D-Glucose <=> Amygdalin + H2O (R02985, EC 3.2.1.21). Catalysed by beta-glucosidase: MTP03_16870.
  (S)-3-Hydroxybutanoyl-CoA <=> Crotonoyl-CoA. (S)-3-Hydroxybutanoyl-CoA <=> Crotonoyl-CoA + H2O (R03026, EC 4.2.1.17). Catalysed by enoyl-CoA hydratase: paaG_1 (MTP03_34360); 3-hydroxyacyl-CoA dehydrogenase / enoyl-CoA hydratase / 3-hydroxybutyryl-CoA epimerase: fadB_1, fadB_2.
  (S)-2-Methylbutanoyl-CoA <=> 2-Methylbut-2-enoyl-CoA. (S)-2-Methylbutanoyl-CoA + Acceptor <=> 2-Methylbut-2-enoyl-CoA + Reduced acceptor (R03172, EC 1.3.8.5, 1.3.8.7). Catalysed by acyl-CoA dehydrogenase: MTP03_06890, acd_1, acd_2, MTP03_32600, MTP03_35270; short-chain 2-methylacyl-CoA dehydrogenase: fadE19 (MTP03_08570).
  (S,S)-Butane-2,3-diol <=> (S)-Acetoin. (S,S)-Butane-2,3-diol + NAD+ <=> (S)-Acetoin + NADH + H+ (R03707, EC 1.1.1.76). Catalysed by meso-butanediol dehydrogenase / (S,S)-butanediol dehydrogenase / diacetyl reductase: MTP03_26820.
  5-Phosphoribosylamine <=> 5'-Phosphoribosylglycinamide. ATP + 5-Phosphoribosylamine + Glycine <=> ADP + Orthophosphate + 5'-Phosphoribosylglycinamide (R04144, EC 6.3.4.13). Catalysed by phosphoribosylamine---glycine ligase: purD (MTP03_40840).
  5'-Phosphoribosylglycinamide <=> 5'-Phosphoribosyl-N-formylglycinamide. 10-Formyltetrahydrofolate + 5'-Phosphoribosylglycinamide <=> Tetrahydrofolate + 5'-Phosphoribosyl-N-formylglycinamide (R04325, EC 2.1.2.2). Catalysed by phosphoribosylglycinamide formyltransferase 1: purN (MTP03_08750).
  5'-Phosphoribosyl-N-formylglycinamide <=> 2-(Formamido)-N1-(5'-phosphoribosyl)acetamidine. ATP + 5'-Phosphoribosyl-N-formylglycinamide + L-Glutamine + H2O <=> ADP + Orthophosphate + 2-(Formamido)-N1-(5'-phosphoribosyl)acetamidine + L-Glutamate (R04463, EC 6.3.5.3). Catalysed by phosphoribosylformylglycinamidine synthase subunit PurS: purS (MTP03_40720); phosphoribosylformylglycinamidine synthase subunit PurQ / glutaminase: purL_2; phosphoribosylformylglycinamidine synthase subunit PurL: purL_1 (MTP03_40420).
  2-(Formamido)-N1-(5'-phosphoribosyl)acetamidine <=> Aminoimidazole ribotide. ATP + 2-(Formamido)-N1-(5'-phosphoribosyl)acetamidine <=> ADP + Orthophosphate + Aminoimidazole ribotide (R04208, EC 6.3.3.1). Catalysed by phosphoribosylformylglycinamidine cyclo-ligase: purM (MTP03_40300).
  Aminoimidazole ribotide <=> 5-Carboxyamino-1-(5-phospho-D-ribosyl)imidazole. ATP + Aminoimidazole ribotide + HCO3- <=> ADP + Orthophosphate + 5-Carboxyamino-1-(5-phospho-D-ribosyl)imidazole (R07404, EC 6.3.4.18). Catalysed by 5-(carboxyamino)imidazole ribonucleotide synthase: MTP03_36630.
  5-Carboxyamino-1-(5-phospho-D-ribosyl)imidazole <=> 1-(5-Phospho-D-ribosyl)-5-amino-4-imidazolecarboxylate (R07405, EC 5.4.99.18). Catalysed by 5-(carboxyamino)imidazole ribonucleotide mutase: purE (MTP03_36620).
  1-(5-Phospho-D-ribosyl)-5-amino-4-imidazolecarboxylate <=> 1-(5'-Phosphoribosyl)-5-amino-4-(N-succinocarboxamide)-imidazole. ATP + 1-(5-Phospho-D-ribosyl)-5-amino-4-imidazolecarboxylate + L-Aspartate <=> ADP + Orthophosphate + 1-(5'-Phosphoribosyl)-5-amino-4-(N-succinocarboxamide)-imidazole (R04591, EC 6.3.2.6). Catalysed by phosphoribosylaminoimidazole-succinocarboxamide synthase: purC (MTP03_40800).
  1-(5'-Phosphoribosyl)-5-amino-4-(N-succinocarboxamide)-imidazole <=> 1-(5'-Phosphoribosyl)-5-amino-4-imidazolecarboxamide. 1-(5'-Phosphoribosyl)-5-amino-4-(N-succinocarboxamide)-imidazole <=> Fumarate + 1-(5'-Phosphoribosyl)-5-amino-4-imidazolecarboxamide (R04559, EC 4.3.2.2). Catalysed by adenylosuccinate lyase: MTP03_40820.
  1-(5'-Phosphoribosyl)-5-amino-4-imidazolecarboxamide <=> 1-(5'-Phosphoribosyl)-5-formamido-4-imidazolecarboxamide. 10-Formyltetrahydrofolate + 1-(5'-Phosphoribosyl)-5-amino-4-imidazolecarboxamide <=> Tetrahydrofolate + 1-(5'-Phosphoribosyl)-5-formamido-4-imidazolecarboxamide (R04560, EC 2.1.2.3). Catalysed by phosphoribosylaminoimidazolecarboxamide formyltransferase / IMP cyclohydrolase: purH.
  5'-Phosphoribosylglycinamide <=> 5'-Phosphoribosyl-N-formylglycinamide. Formate + ATP + 5'-Phosphoribosylglycinamide <=> ADP + Orthophosphate + 5'-Phosphoribosyl-N-formylglycinamide (R06974, EC 6.3.1.21). Catalysed by phosphoribosylglycinamide formyltransferase 2: MTP03_04340.
  (2S,3S)-3-Hydroxy-2-methylbutanoyl-CoA <=> 2-Methylacetoacetyl-CoA. (2S,3S)-3-Hydroxy-2-methylbutanoyl-CoA + NAD+ <=> 2-Methylacetoacetyl-CoA + NADH + H+ (R04203, EC 1.1.1.35). Catalysed by 3-hydroxyacyl-CoA dehydrogenase / enoyl-CoA hydratase / 3-hydroxybutyryl-CoA epimerase: fadB_1, fadB_2.
  (2S,3S)-3-Hydroxy-2-methylbutanoyl-CoA <=> 2-Methylbut-2-enoyl-CoA. (2S,3S)-3-Hydroxy-2-methylbutanoyl-CoA <=> 2-Methylbut-2-enoyl-CoA + H2O (R04204, EC 4.2.1.17). Catalysed by enoyl-CoA hydratase: paaG_1; 3-hydroxyacyl-CoA dehydrogenase / enoyl-CoA hydratase / 3-hydroxybutyryl-CoA epimerase: fadB_1, fadB_2.
  2-Octaprenyl-6-methoxy-1,4-benzoquinone <=> 2-Octaprenyl-3-methyl-6-methoxy-1,4-benzoquinone. 2-Octaprenyl-6-methoxy-1,4-benzoquinone + S-Adenosyl-L-methionine <=> 2-Octaprenyl-3-methyl-6-methoxy-1,4-benzoquinone + S-Adenosyl-L-homocysteine (R04990). Catalysed by demethylmenaquinone methyltransferase / 2-methoxy-6-polyprenyl-1,4-benzoquinol methylase: MTP03_06230.
  1,7-Dimethylxanthine <=> 5-Acetylamino-6-formylamino-3-methyluracil (R07940, EC 2.3.1.5). Catalysed by arylamine N-acetyltransferase: MTP03_45680.
  meso-2,3-Butanediol <=> (S)-Acetoin. meso-2,3-Butanediol + NAD+ <=> (S)-Acetoin + NADH + H+ (R10504, EC 1.1.1.-). Catalysed by (R,R)-butanediol dehydrogenase / meso-butanediol dehydrogenase / diacetyl reductase: MTP03_19240.
  meso-2,3-Butanediol <=> (R)-Acetoin. meso-2,3-Butanediol + NAD+ <=> (R)-Acetoin + NADH + H+ (R10505, EC 1.1.1.-). Catalysed by meso-butanediol dehydrogenase / (S,S)-butanediol dehydrogenase / diacetyl reductase: MTP03_26820.
  Very-long-chain acyl-CoA <=> Very-long-chain alpha-carboxyacyl-CoA. ATP + Very-long-chain acyl-CoA + HCO3- <=> ADP + Orthophosphate + Very-long-chain alpha-carboxyacyl-CoA (R13256, EC 6.4.1.-). Catalysed by acetyl-CoA/propionyl-CoA/long-chain acyl-CoA carboxylase, biotin carboxylase, biotin carboxyl carrier protein: MTP03_36840; long-chain acyl-CoA carboxylase carboxyl transferase subunit: accD4 (MTP03_01740); propionyl-CoA/long-chain acyl-CoA carboxylase carboxyl transferase subunit: MTP03_36710; acyl-CoA carboxylase epsilon subunit: MTP03_36720.
  Bilirubin <=> Biliverdin. Bilirubin + Oxidised coenzyme F420-(gamma-Glu)n <=> Biliverdin + Reduced coenzyme F420-(gamma-Glu)n (R12481, EC 1.3.98.-). Catalysed by F420H(2)-dependent biliverdin reductase: MTP03_24690.
  Links Long-chain (3R)-3-hydroxyacyl-[acyl-carrier protein] and Long-chain trans-2-enoyl-[acyl-carrier protein]. Long-chain (3R)-3-hydroxyacyl-[acyl-carrier protein] <=> Long-chain trans-2-enoyl-[acyl-carrier protein] + H2O (R13260, EC 4.2.1.-). Catalysed by meromycolic acid (3R)-3-hydroxyacyl-[acyl-carrier protein] dehydratase HadB: hadB.
  Links Very-long-chain (3R)-3-hydroxyacyl-[acyl-carrier protein] and Very-long-chain 3-oxoacyl-[acyl-carrier protein]. Very-long-chain (3R)-3-hydroxyacyl-[acyl-carrier protein] + NADP+ <=> Very-long-chain 3-oxoacyl-[acyl-carrier protein] + NADPH + H+ (R13263, EC 1.1.1.-). Catalysed by meromycolic acid 3-oxoacyl-[acyl-carrier protein] reductase: MTP03_23380.
  Links Very-long-chain (3R)-3-hydroxyacyl-[acyl-carrier protein] and Very-long-chain trans-2-enoyl-[acyl-carrier protein]. Very-long-chain (3R)-3-hydroxyacyl-[acyl-carrier protein] <=> Very-long-chain trans-2-enoyl-[acyl-carrier protein] + H2O (R13264, EC 4.2.1.-). Catalysed by meromycolic acid (3R)-3-hydroxyacyl-[acyl-carrier protein] dehydratase HadB: hadB.
  Links Very-long-chain acyl-[acyl-carrier protein] and Very-long-chain trans-2-enoyl-[acyl-carrier protein]. Very-long-chain acyl-[acyl-carrier protein] + NAD+ <=> Very-long-chain trans-2-enoyl-[acyl-carrier protein] + NADH + H+ (R13265, EC 1.3.1.118). Catalysed by meromycolic acid enoyl-[acyl-carrier protein] reductase: MTP03_23390.
  Meromycolic acid <=> Meromycoloyl-[acp Pks13]. ATP + Meromycolic acid + Acyl-carrier protein <=> AMP + Diphosphate + Meromycoloyl-[acp Pks13] (R13274, EC 6.2.1.-). Catalysed by fatty acyl-AMP ligase FadD32: MTP03_01700.
  Trehalose monomycolate <=> Trehalose dimycolate + alpha,alpha-Trehalose. 2 Trehalose monomycolate <=> alpha,alpha-Trehalose + Trehalose dimycolate (R13277, EC 2.3.1.122). Catalysed by diacylglycerol O-acyltransferase / trehalose O-mycolyltransferase / mycolyltransferase Ag85: MTP03_01820, MTP03_01830.
  Links Sinigrin and Sinigrin-6-phosphate. Sinigrin + Protein N(pi)-phospho-L-histidine <=> Sinigrin-6-phosphate + Protein histidine (R13791, EC 2.7.1.-). Catalysed by beta-glucoside PTS system EIICBA component: MTP03_14980.
  UDP-glucose <=> D-Glucose 1-phosphate. UTP + D-Glucose 1-phosphate <=> Diphosphate + UDP-glucose (R00289, EC 2.7.7.9). Catalysed by UTP--glucose-1-phosphate uridylyltransferase: MTP03_09150.
  UDP-glucose <=> Amylose. UDP-glucose + Amylose <=> UDP + Amylose (R00292, EC 2.4.1.11). Catalysed by glycogen synthase: MTP03_34200.
  D-Fructose <=> D-Fructose 6-phosphate. ATP + D-Fructose <=> ADP + D-Fructose 6-phosphate (R00760, EC 2.7.1.4). Catalysed by fructokinase: MTP03_04310.
  Sucrose <=> D-Fructose. Sucrose + H2O <=> D-Fructose + D-Glucose (R00801, EC 3.2.1.20, 3.2.1.26). Catalysed by alpha-glucosidase: MTP03_15830; beta-fructofuranosidase: cscA (MTP03_17420).
  UDP-glucose <=> alpha,alpha'-Trehalose 6-phosphate. UDP-glucose + alpha-D-Glucose 6-phosphate <=> UDP + alpha,alpha'-Trehalose 6-phosphate (R02737, EC 2.4.1.15). Catalysed by trehalose 6-phosphate synthase: otsA (MTP03_41010).
  alpha,alpha'-Trehalose 6-phosphate <=> alpha,alpha-Trehalose. alpha,alpha'-Trehalose 6-phosphate + H2O <=> alpha,alpha-Trehalose + Orthophosphate (R02778, EC 3.1.3.12). Catalysed by trehalose 6-phosphate phosphatase: otsB (MTP03_41020).
  Enzyme N6-(dihydrolipoyl)lysine + NAD+ <=> Enzyme N6-(lipoyl)lysine + NADH + H+ (R07618, EC 1.8.1.4). Catalysed by dihydrolipoyl dehydrogenase: MTP03_41340.
  Long-chain acyl-[acyl-carrier protein] + NAD+ <=> Long-chain trans-2-enoyl-[acyl-carrier protein] + NADH + H+ (R13261, EC 1.3.1.118). Catalysed by meromycolic acid enoyl-[acyl-carrier protein] reductase: MTP03_23390.
  Sinigrin-6-phosphate + H2O <=> Allyl isothiocyanate + Sulfate + D-Glucose 6-phosphate (R13792, EC 3.2.1.86). Catalysed by 6-phospho-beta-glucosidase: bgla (MTP03_15000).

Other genes on the map
  MTP03_41500: lysine/ornithine N-monooxygenase [K10531; EC 1.14.13.195, 1.14.13.196]
  fabH1 (MTP03_24850): 3-oxoacyl-[acyl-carrier-protein] synthase 3 protein 1 [K11608; EC 2.3.1.301]
  MTP03_01720: hypothetical protein [K12437]

Name of this pathway: Biosynthesis of secondary metabolites - Tsukamurella sp. PLM1
KEGG pathway tsd01110

Modules complete in this genome
  Valine/isoleucine biosynthesis, pyruvate => valine / 2-oxobutanoate => isoleucine (M00019)
  Pantothenate biosynthesis, valine/L-aspartate => pantothenate (M00119)
  Threonine biosynthesis, aspartate => homoserine => threonine (M00018)
  Leucine biosynthesis, 2-oxoisovalerate => 2-oxoisocaproate (M00432)
  Siroheme biosynthesis, glutamyl-tRNA => siroheme (M00846)

Related pathways
  Glycolysis / Gluconeogenesis; Citrate cycle (TCA cycle); Pentose phosphate pathway; Ascorbate and aldarate metabolism; Ubiquinone and other terpenoid-quinone biosynthesis; Arginine biosynthesis; Purine metabolism; Caffeine metabolism; Alanine, aspartate and glutamate metabolism; Glycine, serine and threonine metabolism; Monobactam biosynthesis; Cysteine and methionine metabolism; Valine, leucine and isoleucine degradation; Valine, leucine and isoleucine biosynthesis; Lysine biosynthesis; Penicillin and cephalosporin biosynthesis; Carbapenem biosynthesis; Histidine metabolism; Tryptophan metabolism; Phenylalanine, tyrosine and tryptophan biosynthesis; Novobiocin biosynthesis; Cyanoamino acid metabolism; Starch and sucrose metabolism; Streptomycin biosynthesis; Polyketide sugar unit biosynthesis; Glycerophospholipid metabolism; alpha-Linolenic acid metabolism; Glyoxylate and dicarboxylate metabolism; Butanoate metabolism; Riboflavin metabolism; Pantothenate and CoA biosynthesis; Porphyrin metabolism; Terpenoid backbone biosynthesis; Carotenoid biosynthesis; Biosynthesis of various plant secondary metabolites; Biosynthesis of siderophore group nonribosomal peptides
